KBase model GCF_000196275.1: Amino sugar and nucleotide sugar metabolism
Organism: Deinococcus geothermalis DSM 11300
13 reactions and 14 genes.
The model file names no subsystems; reactions are grouped by the subsystem or pathway that their identifiers have in BiGG, VMH, KEGG or MetaCyc, so a group may be only a fragment of its pathway.

reaction | equation | compartment | EC | gene rule | PMID
rxn01484_c0: N-Acetyl-D-glucosamine-6-phosphate amidohydrolase | H2O + N-Acetyl-D-glucosamine 6-phosphate ⇌ Acetate + D-Glucosamine phosphate | cytosol | 3.5.1.25 | DGEO_RS01875 | -
rxn00552_c0: D-glucosamine-6-phosphate aminohydrolase (ketol isomerizing) | H2O + D-Glucosamine phosphate → NH3 + D-fructose-6-phosphate | cytosol | 3.5.99.6 | DGEO_RS01870 | -
rxn01485_c0: D-Glucosamine 1-phosphate 1,6-phosphomutase | D-Glucosamine1-phosphate ⇌ D-Glucosamine phosphate | cytosol | 5.4.2.10 | DGEO_RS04400 and DGEO_RS11055 | -
rxn01506_c0: N-Acetyl-D-glucosamine 6-phosphate 2-epimerase | N-Acetyl-D-glucosamine 6-phosphate ⇌ N-Acetylmannosamine 6-phosphate | cytosol | 5.1.3.9 | DGEO_RS00415 | -
rxn01951_c0: ATP:N-acyl-D-mannosamine 6-phosphotransferase | ATP + N-Acetyl-D-mannosamine ⇌ ADP + H+ + N-Acetylmannosamine 6-phosphate | cytosol | 2.7.1.60 | DGEO_RS08550 | -
rxn02285_c0: UDP-N-acetylmuramate:NADP+ oxidoreductase | NADP + UDP-MurNAc ⇌ NADPH + H+ + UDP-N-acetylglucosamine enolpyruvate | cytosol | 1.1.1.158, 1.3.1.98 | DGEO_RS10900 | -
rxn00461_c0: Phosphoenolpyruvate:UDP-N-acetyl-D-glucosamine 1-carboxyvinyl-transferase | UDP-N-acetylglucosamine + Phosphoenolpyruvate ⇌ Phosphate + UDP-N-acetylglucosamine enolpyruvate | cytosol | 2.5.1.7 | DGEO_RS09630 | -
rxn00016_c0: chitobiose N-acetylglucosaminohydrolase | H2O + Chitobiose → 2 N-Acetyl-D-glucosamine | cytosol | 3.2.1.52 | DGEO_RS08090 and DGEO_RS01120 | -
rxn03638_c0: Acetyl-CoA:D-glucosamine-1-phosphate N-acetyltransferase | Acetyl-CoA + D-Glucosamine1-phosphate → CoA + H+ + N-Acetyl-D-glucosamine1-phosphate | cytosol | 2.3.1.157 | DGEO_RS12610 | -
rxn00293_c0: UTP:N-acetyl-alpha-D-glucosamine-1-phosphate uridylyltransferase | UTP + N-Acetyl-D-glucosamine1-phosphate ⇌ PPi + UDP-N-acetylglucosamine | cytosol | 2.7.7.23 | DGEO_RS12610 | -
rxn00292_c0: UDP-N-acetyl-D-glucosamine 2-epimerase | H2O + UDP-N-acetylglucosamine → UDP + N-Acetyl-D-mannosamine | cytosol | 3.2.1.183, 5.1.3.14 | DGEO_RS09150 | -
rxn00295_c0: UDP-N-acetyl-D-glucosamine 4-epimerase | UDP-N-acetylglucosamine ⇌ UDP-N-acetyl-D-galactosamine | cytosol | 5.1.3.2, 5.1.3.7 | DGEO_RS14030 and DGEO_RS00305 | -
rxn00297_c0: UDP-N-acetyl-D-glucosamine 2-epimerase | UDP-N-acetylglucosamine ⇌ UDP-N-acetyl-D-mannosamine | cytosol | 5.1.3.14 | DGEO_RS09150 | -